Pathway: Metabolic pathways - Enterobacter mori (part 7 of 10)
KEGG pathway emor01100
Organism: Enterobacter mori (Prokaryotes > Bacteria > Enterobacteria > Enterobacter)
Projected from a reference pathway through KEGG orthologs, so not all of it need apply to this organism.

## Further reactions
  Malonyl-[acyl-carrier protein] + Hexadecanoyl-[acp] <=> 3-Oxostearoyl-[acp]. Hexadecanoyl-[acp] + Malonyl-[acyl-carrier protein] <=> 3-Oxostearoyl-[acp] + Acyl-carrier protein + CO2 (R07762, EC 2.3.1.179, 2.3.1.41). Catalysed by 3-oxoacyl-[acyl-carrier-protein] synthase I: fabB, L6Y89_20960; 3-oxoacyl-[acyl-carrier-protein] synthase II: fabF, L6Y89_20975.
  3-Oxostearoyl-[acp] <=> (3R)-3-Hydroxyoctadecanoyl-[acyl-carrier protein]. 3-Oxostearoyl-[acp] + NADPH + H+ <=> (3R)-3-Hydroxyoctadecanoyl-[acyl-carrier protein] + NADP+ (R07763, EC 1.1.1.100). Catalysed by 3-oxoacyl-[acyl-carrier protein] reductase: L6Y89_05755, fabG, L6Y89_09950, L6Y89_20970.
  (3R)-3-Hydroxyoctadecanoyl-[acyl-carrier protein] <=> (2E)-Octadecenoyl-[acp]. (3R)-3-Hydroxyoctadecanoyl-[acyl-carrier protein] <=> (2E)-Octadecenoyl-[acp] + H2O (R07764, EC 2.3.1.-, 4.2.1.-). Catalysed by 3-hydroxyacyl-[acyl-carrier-protein] dehydratase: fabZ.
  (2E)-Octadecenoyl-[acp] <=> Octadecanoyl-[acyl-carrier protein]. (2E)-Octadecenoyl-[acp] + NADH + H+ <=> Octadecanoyl-[acyl-carrier protein] + NAD+ (R07765, EC 1.3.1.9). Catalysed by enoyl-[acyl-carrier protein] reductase I: fabI; enoyl-[acyl-carrier protein] reductase II: L6Y89_22505.
  Octanoic acid <=> [Lipoyl-carrier protein E2]-N6-octanoyl-L-lysine. ATP + Octanoic acid + Lipoyl-carrier protein E2 <=> [Lipoyl-carrier protein E2]-N6-octanoyl-L-lysine + AMP + Diphosphate (R12429, EC 6.3.1.20). Catalysed by lipoate---protein ligase: lplA (L6Y89_03060).
  Retinol <=> Retinal. Retinol + NAD+ <=> Retinal + NADH + H+ (R02124, EC 1.1.1.1). Catalysed by alcohol dehydrogenase: fucO (L6Y89_21890); S-(hydroxymethyl)glutathione dehydrogenase / alcohol dehydrogenase: L6Y89_10490; alcohol dehydrogenase, propanol-preferring: adhP (L6Y89_11165).
  CoA <=> Acyl-carrier protein. CoA + Apo-[acyl-carrier protein] <=> Adenosine 3',5'-bisphosphate + Acyl-carrier protein (R01625, EC 2.7.8.7, 2.7.8.-). Catalysed by holo-[acyl-carrier protein] synthase: acpS (L6Y89_16245); enterobactin synthetase component D / holo-[acyl-carrier protein] synthase: entD (L6Y89_05655); 4'-phosphopantetheinyl transferase: acpT (L6Y89_20980).
  Acyl-carrier protein <=> Pantetheine 4'-phosphate. Acyl-carrier protein + H2O <=> Pantetheine 4'-phosphate + Apo-[acyl-carrier protein] (R01623, EC 3.1.4.14). Catalysed by acyl carrier protein phosphodiesterase: acpH (L6Y89_04635).
  Pantetheine 4'-phosphate <=> Dephospho-CoA. Dephospho-CoA + H2O <=> Pantetheine 4'-phosphate + AMP (R03036, EC 3.6.1.9). Catalysed by nucleoside triphosphate diphosphatase: mazG (L6Y89_17275).
  Acetoacetyl-CoA <=> (S)-3-Hydroxybutanoyl-CoA. (S)-3-Hydroxybutanoyl-CoA + NADP+ <=> Acetoacetyl-CoA + NADPH + H+ (R01976, EC 1.1.1.157). Catalysed by 3-hydroxybutyryl-CoA dehydrogenase: paaC.
  (S)-3-Hydroxybutanoyl-CoA <=> (R)-3-Hydroxybutanoyl-CoA (R03276, EC 5.1.2.3). Catalysed by 3-hydroxyacyl-CoA dehydrogenase / enoyl-CoA hydratase / 3-hydroxybutyryl-CoA epimerase: fadJ; 3-hydroxyacyl-CoA dehydrogenase / enoyl-CoA hydratase / 3-hydroxybutyryl-CoA epimerase / enoyl-CoA isomerase: fadB.
  3-Oxopropanoate <=> beta-Alanine. beta-Alanine + 2-Oxoglutarate <=> 3-Oxopropanoate + L-Glutamate (R00908, EC 2.6.1.19). Catalysed by 4-aminobutyrate aminotransferase: L6Y89_20790.
  Propanoyl-CoA <=> Propanoyl phosphate. Propanoyl-CoA + Orthophosphate <=> Propanoyl phosphate + CoA (R00921, EC 2.3.1.8). Catalysed by phosphate acetyltransferase: pta.
  Propanoyl-CoA <=> 2-Methylacetoacetyl-CoA. Propanoyl-CoA + Acetyl-CoA <=> CoA + 2-Methylacetoacetyl-CoA (R00927, EC 2.3.1.16). Catalysed by acetyl-CoA acyltransferase: fadI, fadA.
  2,5-Dichloro-4-oxohex-2-enedioate <=> 2,5-Dichloro-carboxymethylenebut-2-en-4-olide. 2,5-Dichloro-carboxymethylenebut-2-en-4-olide + H2O <=> 2,5-Dichloro-4-oxohex-2-enedioate (R06835, EC 3.1.1.45). Catalysed by carboxymethylenebutenolidase: L6Y89_00850.
  Fumarate <=> L-Aspartate. L-Aspartate <=> Fumarate + Ammonia (R00490, EC 4.3.1.1). Catalysed by aspartate ammonia-lyase: aspA (L6Y89_01715).
  L-Glutamate <=> L-Glutamine. L-Glutamine + H2O <=> L-Glutamate + Ammonia (R00256, EC 3.5.1.2, 6.3.5.5). Catalysed by glutaminase: glsB (L6Y89_10760); carbamoyl-phosphate synthase large subunit: carB; carbamoyl-phosphate synthase small subunit: carA.
  2-Oxoglutaramate <=> 2-Oxoglutarate. 2-Oxoglutaramate + H2O <=> 2-Oxoglutarate + Ammonia (R00269, EC 3.5.1.3). Catalysed by omega-amidase: L6Y89_04140.
  L-Glutamate <=> D-Glutamate (R00260, EC 5.1.1.3). Catalysed by glutamate racemase: murI (L6Y89_21610).
  2-Oxoglutarate <=> L-Glutamate. 2 L-Glutamate + NADP+ <=> L-Glutamine + 2-Oxoglutarate + NADPH + H+ (R00114, EC 1.4.1.13). Catalysed by glutamate synthase (NADPH) large chain: gltB; glutamate synthase (NADPH) small chain: gltD.
  L-Glutamate <=> (S)-1-Pyrroline-5-carboxylate. (S)-1-Pyrroline-5-carboxylate + NAD+ + 2 H2O <=> L-Glutamate + NADH + H+ (R00707, EC 1.2.1.88). Catalysed by RHH-type transcriptional regulator, proline utilization regulon repressor / proline dehydrogenase / delta 1-pyrroline-5-carboxylate dehydrogenase: putA.
  2-Hydroxy-3-oxopropanoate <=> 2-Dehydro-3-deoxy-D-glucarate. 2-Hydroxy-3-oxopropanoate + Pyruvate <=> 2-Dehydro-3-deoxy-D-glucarate (R03277, EC 4.1.2.20). Catalysed by 2-dehydro-3-deoxyglucarate aldolase: garL (L6Y89_19280).
  Glyoxylate <=> Glycolate. Glycolate + NADP+ <=> Glyoxylate + NADPH + H+ (R00465, EC 1.1.1.79). Catalysed by glyoxylate/hydroxypyruvate/2-ketogluconate reductase: ghrB; glyoxylate/hydroxypyruvate reductase: ghrA.
  (4R)-4-Hydroxy-2-oxoglutarate <=> L-erythro-4-Hydroxyglutamate. L-erythro-4-Hydroxyglutamate + 2-Oxoglutarate <=> (4R)-4-Hydroxy-2-oxoglutarate + L-Glutamate (R05052, EC 2.6.1.1). Catalysed by aspartate aminotransferase: L6Y89_07435.
  L-erythro-4-Hydroxyglutamate <=> L-1-Pyrroline-3-hydroxy-5-carboxylate. L-1-Pyrroline-3-hydroxy-5-carboxylate + NAD+ + 2 H2O <=> L-erythro-4-Hydroxyglutamate + NADH + H+ (R04444, EC 1.2.1.88). Catalysed by RHH-type transcriptional regulator, proline utilization regulon repressor / proline dehydrogenase / delta 1-pyrroline-5-carboxylate dehydrogenase: putA.
  L-erythro-4-Hydroxyglutamate <=> L-1-Pyrroline-3-hydroxy-5-carboxylate. L-1-Pyrroline-3-hydroxy-5-carboxylate + NADP+ + 2 H2O <=> L-erythro-4-Hydroxyglutamate + NADPH + H+ (R04445, EC 1.2.1.88). Catalysed by RHH-type transcriptional regulator, proline utilization regulon repressor / proline dehydrogenase / delta 1-pyrroline-5-carboxylate dehydrogenase: putA.
  L-erythro-4-Hydroxyglutamate <=> L-4-Hydroxyglutamate semialdehyde. L-erythro-4-Hydroxyglutamate + NADH + H+ <=> L-4-Hydroxyglutamate semialdehyde + NAD+ + H2O (R05051, EC 1.2.1.88). Catalysed by RHH-type transcriptional regulator, proline utilization regulon repressor / proline dehydrogenase / delta 1-pyrroline-5-carboxylate dehydrogenase: putA.
  Glycolaldehyde <=> Glycolate. Glycolaldehyde + NAD+ + H2O <=> Glycolate + NADH + H+ (R01333, EC 1.2.1.21). Catalysed by lactaldehyde dehydrogenase / glycolaldehyde dehydrogenase: aldA (L6Y89_10405).
  Pyridoxine <=> Pyridoxine phosphate. ATP + Pyridoxine <=> ADP + Pyridoxine phosphate (R01909, EC 2.7.1.35). Catalysed by pyridoxine kinase: pdxY (L6Y89_09360), pdxK (L6Y89_15635).
  Pyridoxine <=> Pyridoxine phosphate. Pyridoxine + Orthophosphate <=> Pyridoxine phosphate + H2O (R01911, EC 3.1.3.74). Catalysed by sugar-phosphatase / pyridoxal phosphatase: yigL (L6Y89_00830).
  Glycine <=> L-2-Amino-3-oxobutanoic acid. Acetyl-CoA + Glycine <=> CoA + L-2-Amino-3-oxobutanoic acid (R00371, EC 2.3.1.29). Catalysed by glycine C-acetyltransferase: kbl (L6Y89_00550).
  Glycine <=> L-Threonine. L-Threonine <=> Glycine + Acetaldehyde (R00751, EC 4.1.2.48). Catalysed by threonine aldolase: ltaE (L6Y89_07155).
  L-Threonine <=> L-2-Amino-3-oxobutanoic acid. L-Threonine + NAD+ <=> L-2-Amino-3-oxobutanoic acid + NADH + H+ (R01465, EC 1.1.1.103). Catalysed by threonine 3-dehydrogenase: tdh (L6Y89_00555).
  Ammonia <=> Hydroxylamine. Ammonia + NAD+ + H2O <=> Hydroxylamine + NADH + H+ (R00143, EC 1.7.99.1). Catalysed by hydroxylamine reductase: hcp (L6Y89_07175).
  Ammonia <=> Carbamoyl phosphate. ATP + Ammonia + HCO3- <=> ADP + Carbamoyl phosphate + H2O (R00150, EC 2.7.2.2). Catalysed by carbamate kinase: arcC (L6Y89_02455), L6Y89_16695.
  Carbamoyl phosphate + Oxamate <=> Oxalureate. Carbamoyl phosphate + Oxamate <=> Orthophosphate + Oxalureate (R02937, EC 2.1.3.5). Catalysed by oxamate carbamoyltransferase: L6Y89_07725.
  L-Aspartate <=> D-Aspartate (R00491, EC 5.1.1.13). Catalysed by aspartate racemase: L6Y89_01930.
  Pyruvate <=> (S)-Lactate. (S)-Lactate + 2 Ferricytochrome c <=> Pyruvate + 2 Ferrocytochrome c + 2 H+ (R00196, EC 1.1.2.3). Catalysed by L-lactate dehydrogenase (cytochrome): lldD (L6Y89_21505).
  Acetate <=> Acetyl adenylate. ATP + Acetate <=> Diphosphate + Acetyl adenylate (R00316, EC 6.2.1.1). Catalysed by acetyl-CoA synthetase: acs.
  Acetyl adenylate <=> Acetyl-CoA. Acetyl adenylate + CoA <=> AMP + Acetyl-CoA (R00236, EC 6.2.1.1). Catalysed by acetyl-CoA synthetase: acs.
  Acetaldehyde <=> Acetate. Acetaldehyde + NAD+ + H2O <=> Acetate + NADH + H+ (R00710, EC 1.2.1.3). Catalysed by aldehyde dehydrogenase (NAD+): L6Y89_02700.
  Acetaldehyde <=> Acetate. Acetaldehyde + NADP+ + H2O <=> Acetate + NADPH + H+ (R00711, EC 1.2.1.-). Catalysed by aldehyde dehydrogenase: L6Y89_21440.
  Methylphosphonate <=> alpha-D-Ribose 1-methylphosphonate 5-triphosphate. ATP + Methylphosphonate <=> alpha-D-Ribose 1-methylphosphonate 5-triphosphate + Adenine (R10185, EC 2.7.8.37). Catalysed by alpha-D-ribose 1-methylphosphonate 5-triphosphate synthase subunit PhnL: phnL (L6Y89_01585); alpha-D-ribose 1-methylphosphonate 5-triphosphate synthase subunit PhnI: L6Y89_01600; alpha-D-ribose 1-methylphosphonate 5-triphosphate synthase subunit PhnH: phnH (L6Y89_01605); alpha-D-ribose 1-methylphosphonate 5-triphosphate synthase subunit PhnG: phnG (L6Y89_01610).
  alpha-D-Ribose 1-methylphosphonate 5-triphosphate <=> alpha-D-Ribose 1-methylphosphonate 5-phosphate. alpha-D-Ribose 1-methylphosphonate 5-triphosphate + H2O <=> alpha-D-Ribose 1-methylphosphonate 5-phosphate + Diphosphate (R10186, EC 3.6.1.63). Catalysed by alpha-D-ribose 1-methylphosphonate 5-triphosphate diphosphatase: phnM (L6Y89_01580).
  alpha-D-Ribose 1-methylphosphonate 5-phosphate <=> alpha-D-Ribose 1,2-cyclic phosphate 5-phosphate. alpha-D-Ribose 1-methylphosphonate 5-phosphate + S-Adenosyl-L-methionine + Reduced acceptor <=> alpha-D-Ribose 1,2-cyclic phosphate 5-phosphate + Methane + L-Methionine + 5'-Deoxyadenosine + Acceptor (R10204, EC 4.7.1.1). Catalysed by alpha-D-ribose 1-methylphosphonate 5-phosphate C-P lyase: phnJ (L6Y89_01595).
  alpha-D-Ribose 1,2-cyclic phosphate 5-phosphate <=> D-Ribose 1,5-bisphosphate. alpha-D-Ribose 1,2-cyclic phosphate 5-phosphate + H2O <=> D-Ribose 1,5-bisphosphate (R10205, EC 3.1.4.55). Catalysed by phosphoribosyl 1,2-cyclic phosphate phosphodiesterase: phnP (L6Y89_01565).
  D-Ribose 1,5-bisphosphate <=> 5-Phospho-alpha-D-ribose 1-diphosphate. D-Ribose 1,5-bisphosphate + ATP <=> 5-Phospho-alpha-D-ribose 1-diphosphate + ADP (R06836, EC 2.7.4.23). Catalysed by ribose 1,5-bisphosphokinase: phnN (L6Y89_01575).
  Methylglyoxal <=> Pyruvate. Methylglyoxal + NAD+ + H2O <=> Pyruvate + NADH + H+ (R00203, EC 1.2.1.22). Catalysed by lactaldehyde dehydrogenase / glycolaldehyde dehydrogenase: aldA.
  Acetyl phosphate <=> Acetate. Acetyl phosphate + H2O <=> Acetate + Orthophosphate (R00317, EC 3.6.1.7). Catalysed by acylphosphatase: yccX (L6Y89_07610).
  Pyruvate <=> Acetyl-CoA. Acetyl-CoA + Formate <=> CoA + Pyruvate (R00212, EC 2.3.1.54). Catalysed by formate C-acetyltransferase: pflB (L6Y89_07310), pflB (L6Y89_19240).
  Pyruvate <=> (R)-Lactate. (R)-Lactate + NAD+ <=> Pyruvate + NADH + H+ (R00704, EC 1.1.1.28). Catalysed by D-lactate dehydrogenase (quinone): dld (L6Y89_14625); D-lactate dehydrogenase: L6Y89_10055.
  Pyruvate <=> L-Cysteine. L-Cysteine + H2O <=> Hydrogen sulfide + Pyruvate + Ammonia (R00782, EC 4.4.1.1, 4.4.1.13, 4.4.1.28). Catalysed by cystathionine gamma-lyase: L6Y89_09115; cysteine-S-conjugate beta-lyase: metC; cysteine-S-conjugate beta-lyase: L6Y89_09435; L-cysteine desulfidase: L6Y89_04860.
  L-Cystine <=> Thiocysteine. L-Cystine + H2O <=> Pyruvate + Ammonia + Thiocysteine (R02408, EC 4.4.1.1, 4.4.1.13). Catalysed by cystathionine gamma-lyase: L6Y89_09115; cysteine-S-conjugate beta-lyase: metC; cysteine-S-conjugate beta-lyase: L6Y89_09435.
  L-Cysteate <=> 3-Sulfopyruvate. L-Cysteate + 2-Oxoglutarate <=> 3-Sulfopyruvate + L-Glutamate (R02433, EC 2.6.1.1). Catalysed by aspartate aminotransferase: L6Y89_07435.
  L-Cysteate <=> Pyruvate. L-Cysteate + H2O <=> Pyruvate + HSO3- + Ammonia (R07634, EC 4.4.1.25). Catalysed by L-cysteate sulfo-lyase: L6Y89_01925.
  D-Alanine <=> D-Alanyl-D-alanine. ATP + 2 D-Alanine <=> ADP + Orthophosphate + D-Alanyl-D-alanine (R01150, EC 6.3.2.4). Catalysed by D-alanine-D-alanine ligase: L6Y89_03510, ddlA (L6Y89_04510).
  Pyruvate <=> Mercaptopyruvate. Mercaptopyruvate + Thioredoxin <=> Hydrogen sulfide + Pyruvate + Thioredoxin disulfide (R03105, EC 2.8.1.2). Catalysed by thiosulfate/3-mercaptopyruvate sulfurtransferase: sseA (L6Y89_16080).
  L-Cysteine <=> D-Cysteine (R00903, EC 5.1.1.10). Catalysed by amino-acid racemase: L6Y89_17555.
  D-Cysteine <=> Pyruvate. D-Cysteine + H2O <=> Hydrogen sulfide + Ammonia + Pyruvate (R01874, EC 4.4.1.15). Catalysed by D-cysteine desulfhydrase: dcyD (L6Y89_13390).
  Pyruvate <=> Acetate. Pyruvate + Ubiquinone + H2O <=> Acetate + Ubiquinol + CO2 (R03145, EC 1.2.5.1). Catalysed by pyruvate dehydrogenase (quinone): poxB (L6Y89_07160).
  3-Sulfinylpyruvate <=> 3-Sulfino-L-alanine. 3-Sulfino-L-alanine + 2-Oxoglutarate <=> 3-Sulfinylpyruvate + L-Glutamate (R02619, EC 2.6.1.1). Catalysed by aspartate aminotransferase: L6Y89_07435.
  L-Cysteine + [Enzyme]-cysteine <=> [Enzyme]-S-sulfanylcysteine. [Enzyme]-cysteine + L-Cysteine <=> [Enzyme]-S-sulfanylcysteine + L-Alanine (R07460, EC 2.8.1.7). Catalysed by cysteine desulfurase: iscS (L6Y89_16130).
  Pyruvate <=> (R)-Lactate. (R)-Lactate + Quinone <=> Pyruvate + Hydroquinone (R11591, EC 1.1.5.12). Catalysed by D-lactate dehydrogenase (quinone): dld.
  Mercaptopyruvate <=> L-Cysteine. L-Cysteine + 2-Oxoglutarate <=> Mercaptopyruvate + Glutamate (R00896, EC 2.6.1.1). Catalysed by aspartate aminotransferase: L6Y89_07435.
  Methylglyoxal <=> Hydroxyacetone. Methylglyoxal + NADPH + H+ <=> Hydroxyacetone + NADP+ (R02528, EC 1.1.1.-). Catalysed by NADP-dependent alcohol dehydrogenase: yqhD (L6Y89_18430).
  Phosphoenolpyruvate <=> Pyruvate. Nucleoside triphosphate + Pyruvate <=> NDP + Phosphoenolpyruvate (R02320, EC 2.7.1.40). Catalysed by pyruvate kinase: pykF, pyk.
  Oxaloacetate <=> L-Aspartate. L-Aspartate + H2O + Oxygen <=> Oxaloacetate + Ammonia + Hydrogen peroxide (R00357, EC 1.4.3.16). Catalysed by L-aspartate oxidase: nadB.
  2-Oxoglutarate <=> Succinyl-CoA. 2-Oxoglutarate + CoA + NAD+ <=> Succinyl-CoA + CO2 + NADH + H+ (R08549, EC 1.2.1.105). Catalysed by 2-oxoglutarate dehydrogenase E1 component: sucA; dihydrolipoyl dehydrogenase: lpdA; 2-oxoglutarate dehydrogenase E2 component (dihydrolipoamide succinyltransferase): odhB.
  D-Glutamate <=> D-Glutamine. D-Glutamine + H2O <=> D-Glutamate + Ammonia (R01579, EC 3.5.1.2). Catalysed by glutaminase: glsB.
  L-Glutamine <=> D-Glutamine (R00579, EC 5.1.1.10). Catalysed by amino-acid racemase: L6Y89_17555.
  Succinate semialdehyde <=> 2,4-Dihydroxyhept-2-enedioate. Succinate semialdehyde + Pyruvate <=> 2,4-Dihydroxyhept-2-enedioate (R01647, EC 4.1.2.52). Catalysed by 4-hydroxy-2-oxoheptanedioate aldolase: hpaI (L6Y89_02815).
  4-Hydroxybutanoic acid <=> Succinate semialdehyde. 4-Hydroxybutanoic acid + NAD+ <=> Succinate semialdehyde + NADH + H+ (R01644, EC 1.1.1.61). Catalysed by 4-hydroxybutyrate dehydrogenase / sulfolactaldehyde 3-reductase: yihU.
  2-Methylprop-2-enoyl-CoA <=> (S)-3-Hydroxyisobutyryl-CoA. 2-Methylprop-2-enoyl-CoA + H2O <=> (S)-3-Hydroxyisobutyryl-CoA (R04224, EC 4.2.1.17). Catalysed by enoyl-CoA hydratase: L6Y89_10130; 3-hydroxyacyl-CoA dehydrogenase / enoyl-CoA hydratase / 3-hydroxybutyryl-CoA epimerase: fadJ; 3-hydroxyacyl-CoA dehydrogenase / enoyl-CoA hydratase / 3-hydroxybutyryl-CoA epimerase / enoyl-CoA isomerase: fadB.
  (S)-Methylmalonate semialdehyde <=> Propanoyl-CoA. (S)-Methylmalonate semialdehyde + CoA + NAD+ <=> Propanoyl-CoA + CO2 + NADH + H+ (R00935, EC 1.2.1.27). Catalysed by malonate-semialdehyde dehydrogenase (acetylating) / methylmalonate-semialdehyde dehydrogenase: L6Y89_15950.
  (S)-Methylmalonate semialdehyde <=> Methylmalonate. (S)-Methylmalonate semialdehyde + NAD+ + H2O <=> Methylmalonate + NADH + H+ (R03869, EC 1.2.1.3). Catalysed by aldehyde dehydrogenase (NAD+): L6Y89_02700.
  (9Z,12Z,15Z)-Octadecatrienoic acid <=> Phosphatidylcholine. Phosphatidylcholine + H2O <=> 1-Acyl-sn-glycero-3-phosphocholine + (9Z,12Z,15Z)-Octadecatrienoic acid (R07859, EC 3.1.1.4). Catalysed by phospholipase A1/A2: pldA (L6Y89_00805).
  (9Z,12Z,15Z)-Octadecatrienoic acid <=> Phosphatidylcholine. Phosphatidylcholine + H2O <=> 2-Acyl-sn-glycero-3-phosphocholine + (9Z,12Z,15Z)-Octadecatrienoic acid (R07860, EC 3.1.1.32). Catalysed by phospholipase A1/A2: pldA.
  D-Phenylalanine <=> Phenylpyruvate. D-Phenylalanine + H2O + Quinone <=> Phenylpyruvate + Ammonia + Hydroquinone (R01374, EC 1.4.5.1). Catalysed by D-amino-acid dehydrogenase: L6Y89_12705.
  Phenylacetic acid <=> Phenylacetaldehyde. Phenylacetaldehyde + NAD+ + H2O <=> Phenylacetic acid + NADH + H+ (R02536, EC 1.2.1.39). Catalysed by phenylacetaldehyde dehydrogenase: L6Y89_10080.
  L-Phenylalanine <=> N-Acetyl-L-phenylalanine. Acetyl-CoA + L-Phenylalanine <=> CoA + N-Acetyl-L-phenylalanine (R00693, EC 2.3.1.53). Catalysed by L-phenylalanine/L-methionine N-acetyltransferase: yhhY (L6Y89_20715).
  L-Phenylalanine <=> 2-Phenylacetamide. L-Phenylalanine + Oxygen <=> 2-Phenylacetamide + CO2 (R00698, EC 1.11.1.21). Catalysed by catalase-peroxidase: katG (L6Y89_21685).
  4-Hydroxyphenylacetaldehyde <=> 4-Hydroxyphenylacetate. 4-Hydroxyphenylacetaldehyde + NAD+ + H2O <=> 4-Hydroxyphenylacetate + NADH + H+ (R02695, EC 1.2.1.39). Catalysed by phenylacetaldehyde dehydrogenase: L6Y89_10080.
  4-Hydroxyphenylacetate <=> 3,4-Dihydroxyphenylacetate. 4-Hydroxyphenylacetate + Oxygen + NADH + H+ <=> 3,4-Dihydroxyphenylacetate + NAD+ + H2O (R02698, EC 1.14.14.9). Catalysed by 4-hydroxyphenylacetate 3-monooxygenase: hpaB (L6Y89_02800); flavin reductase (NADH): L6Y89_02795.
  Mandelonitrile <=> Prunasin. Prunasin + H2O <=> Mandelonitrile + D-Glucose (R02558, EC 3.2.1.21). Catalysed by beta-glucosidase: bglX (L6Y89_14620).
  Prunasin <=> Amygdalin. Prunasin + D-Glucose <=> Amygdalin + H2O (R02985, EC 3.2.1.21). Catalysed by beta-glucosidase: bglX.
  Quercetin <=> Isoquercitrin. Isoquercitrin + H2O <=> Quercetin + beta-D-Glucose (R13065, EC 3.2.1.21). Catalysed by beta-glucosidase: bglX.
  4-Coumaryl alcohol <=> p-Hydroxyphenyl lignin (R04007, EC 1.11.1.21). Catalysed by catalase-peroxidase: katG.
  Coniferyl alcohol <=> Guaiacyl lignin (R02596, EC 1.11.1.21). Catalysed by catalase-peroxidase: katG.
  Sinapyl alcohol <=> Syringyl lignin (R03919, EC 1.11.1.21). Catalysed by catalase-peroxidase: katG.
  Itaconate <=> Itaconyl-CoA. ATP + Itaconate + CoA <=> ADP + Orthophosphate + Itaconyl-CoA (R02404, EC 6.2.1.5). Catalysed by succinyl-CoA synthetase alpha subunit: sucD; succinyl-CoA synthetase beta subunit: sucC.
  Glycerone phosphate <=> Methylglyoxal. Glycerone phosphate <=> Methylglyoxal + Orthophosphate (R01016, EC 4.2.3.3). Catalysed by methylglyoxal synthase: mgsA (L6Y89_07575).
  D-Ribulose 5-phosphate <=> D-Ribulose. ATP + D-Ribulose <=> ADP + D-Ribulose 5-phosphate (R01526, EC 2.7.1.16). Catalysed by L-ribulokinase: araB (L6Y89_03365).
  GTP <=> GMP. GTP + H2O <=> GMP + Diphosphate (R00426, EC 3.6.1.9). Catalysed by nucleoside triphosphate diphosphatase: mazG.
  GTP <=> Guanosine 3'-diphosphate 5'-triphosphate. ATP + GTP <=> AMP + Guanosine 3'-diphosphate 5'-triphosphate (R00429, EC 2.7.6.5). Catalysed by GTP pyrophosphokinase: relA (L6Y89_17280); GTP diphosphokinase / guanosine-3',5'-bis(diphosphate) 3'-diphosphatase: spoT (L6Y89_00405).
  Guanosine 3'-diphosphate 5'-triphosphate <=> Guanosine 3',5'-bis(diphosphate). Guanosine 3'-diphosphate 5'-triphosphate + H2O <=> Guanosine 3',5'-bis(diphosphate) + Orthophosphate (R03409, EC 3.6.1.11, 3.6.1.40). Catalysed by exopolyphosphatase / guanosine-5'-triphosphate,3'-diphosphate pyrophosphatase: gppA (L6Y89_00625), ppx (L6Y89_15870).
  Guanosine 3',5'-bis(diphosphate) <=> GDP. Guanosine 3',5'-bis(diphosphate) + H2O <=> GDP + Diphosphate (R00336, EC 3.1.7.2). Catalysed by GTP diphosphokinase / guanosine-3',5'-bis(diphosphate) 3'-diphosphatase: spoT.
  GDP <=> GTP. GTP + Pyruvate <=> GDP + Phosphoenolpyruvate (R00430, EC 2.7.1.40). Catalysed by pyruvate kinase: pykF, pyk.
  GTP <=> 3',5'-Cyclic GMP. GTP <=> 3',5'-Cyclic GMP + Diphosphate (R00434, EC 4.6.1.1). Catalysed by adenylate cyclase, class 1: cyaA (L6Y89_00745).
  GMP <=> Guanosine. ATP + Guanosine <=> ADP + GMP (R01228, EC 2.7.1.73). Catalysed by inosine kinase: L6Y89_05065.
  Guanine <=> GMP. GMP + Diphosphate <=> Guanine + 5-Phospho-alpha-D-ribose 1-diphosphate (R01229, EC 2.4.2.22, 2.4.2.8). Catalysed by hypoxanthine phosphoribosyltransferase: hpt (L6Y89_03685), L6Y89_09880; xanthine phosphoribosyltransferase: gpt (L6Y89_04210).
  Xanthine <=> Xanthosine 5'-phosphate. Xanthosine 5'-phosphate + Diphosphate <=> Xanthine + 5-Phospho-alpha-D-ribose 1-diphosphate (R02142, EC 2.4.2.22, 2.4.2.8). Catalysed by hypoxanthine phosphoribosyltransferase: hpt, L6Y89_09880; xanthine phosphoribosyltransferase: gpt.
  Xanthosine 5'-phosphate <=> Xanthosine. Xanthosine 5'-phosphate + H2O <=> Xanthosine + Orthophosphate (R02719, EC 3.1.3.5). Catalysed by 5'-nucleotidase: nagD; 5'/3'-nucleotidase: surE; 5'-nucleotidase / UDP-sugar diphosphatase: ushA.
  Xanthosine <=> Xanthine. Xanthosine + Orthophosphate <=> Xanthine + alpha-D-Ribose 1-phosphate (R02297, EC 2.4.2.1). Catalysed by purine-nucleoside phosphorylase: xapA; purine-nucleoside phosphorylase: deoD; purine/pyrimidine-nucleoside phosphorylase: ppnP.
  dGTP <=> dGMP. dGTP + H2O <=> dGMP + Diphosphate (R01855, EC 3.6.1.-). Catalysed by XTP/dITP diphosphohydrolase: L6Y89_18150.
  dGTP <=> Deoxyguanosine. dGTP + H2O <=> Deoxyguanosine + Triphosphate (R01856, EC 3.1.5.1). Catalysed by dGTPase: dgt (L6Y89_03820).
  Deoxyguanosine <=> dGMP. dGMP + H2O <=> Deoxyguanosine + Orthophosphate (R01968, EC 3.1.3.5, 3.1.3.89). Catalysed by 5'-nucleotidase: nagD; 5'/3'-nucleotidase: surE; 5'-deoxynucleotidase: yfbR (L6Y89_15190); 5'-nucleotidase / UDP-sugar diphosphatase: ushA.
  Deoxyguanosine <=> Guanine. Deoxyguanosine + Orthophosphate <=> Guanine + 2-Deoxy-D-ribose 1-phosphate (R01969, EC 2.4.2.1). Catalysed by purine-nucleoside phosphorylase: xapA; purine-nucleoside phosphorylase: deoD.
  GTP <=> dGTP. GTP + Formate <=> dGTP + CO2 + H2O (R11633, EC 1.1.98.6). Catalysed by ribonucleoside-triphosphate reductase (formate): nrdD (L6Y89_02355).
  Dihydrofolate <=> Folate. Dihydrofolate + NAD+ <=> Folate + NADH + H+ (R02235, EC 1.5.1.3). Catalysed by dihydrofolate reductase: folA.
  Folate <=> Tetrahydrofolate. Tetrahydrofolate + 2 NAD+ <=> Folate + 2 NADH + 2 H+ (R00937, EC 1.5.1.3). Catalysed by dihydrofolate reductase: folA.
  Tetrahydrofolate <=> 10-Formyltetrahydrofolate. 10-Formyltetrahydrofolate + H2O <=> Formate + Tetrahydrofolate (R00944, EC 3.5.1.10). Catalysed by formyltetrahydrofolate deformylase: purU (L6Y89_12210).
  Folinic acid <=> 5,10-Methenyltetrahydrofolate. ATP + Folinic acid + H+ <=> ADP + Orthophosphate + 5,10-Methenyltetrahydrofolate (R02301, EC 6.3.3.2). Catalysed by 5-formyltetrahydrofolate cyclo-ligase: L6Y89_17930.
  Tetrahydrofolate <=> 10-Formyltetrahydrofolate. L-Methionyl-tRNA + 10-Formyltetrahydrofolate <=> Tetrahydrofolate + N-Formylmethionyl-tRNA (R03940, EC 2.1.2.9). Catalysed by methionyl-tRNA formyltransferase: fmt (L6Y89_20075).
  Tetrahydrofolate <=> 5,10-Methenyltetrahydrofolate. 5'-Phosphoribosylglycinamide + 5,10-Methenyltetrahydrofolate + H2O <=> 5'-Phosphoribosyl-N-formylglycinamide + Tetrahydrofolate (R04326, EC 2.1.2.2). Catalysed by phosphoribosylglycinamide formyltransferase 1: purN.
  Folate <=> Tetrahydrofolate. Tetrahydrofolate + 2 NADP+ <=> Folate + 2 NADPH + 2 H+ (R00940, EC 1.5.1.3). Catalysed by dihydrofolate reductase: folA.
  Dihydrofolate <=> Folate. Dihydrofolate + NADP+ <=> Folate + NADPH + H+ (R02236, EC 1.5.1.3). Catalysed by dihydrofolate reductase: folA.
  Thiosulfate <=> Sulfite. Thiosulfate + Cyanide ion <=> Sulfite + Thiocyanate (R01931, EC 2.8.1.1). Catalysed by thiosulfate/3-mercaptopyruvate sulfurtransferase: sseA; thiosulfate sulfurtransferase: glpE (L6Y89_20640).
  P1,P4-Bis(5'-adenosyl)tetraphosphate <=> ADP. P1,P4-Bis(5'-adenosyl)tetraphosphate + H2O <=> 2 ADP (R00125, EC 3.6.1.41). Catalysed by bis(5'-nucleosyl)-tetraphosphatase (symmetrical): apaH (L6Y89_03305).
  AMP <=> Adenine. AMP + H2O <=> Adenine + D-Ribose 5-phosphate (R00182, EC 3.2.2.4). Catalysed by AMP nucleosidase: L6Y89_14030; pyrimidine/purine-5'-nucleotide nucleosidase: ppnN (L6Y89_17340).
  Adenosine <=> Adenine. Adenosine + Orthophosphate <=> Adenine + alpha-D-Ribose 1-phosphate (R01561, EC 2.4.2.1). Catalysed by purine-nucleoside phosphorylase: xapA; purine-nucleoside phosphorylase: deoD; purine-nucleoside/S-methyl-5'-thioadenosine phosphorylase / adenosine deaminase: pgeF; purine/pyrimidine-nucleoside phosphorylase: ppnP.
  AMP <=> Adenine. AMP + Diphosphate <=> Adenine + 5-Phospho-alpha-D-ribose 1-diphosphate (R00190, EC 2.4.2.7). Catalysed by adenine phosphoribosyltransferase: apt (L6Y89_05030).
  ATP <=> AMP. ATP + H2O <=> AMP + Diphosphate (R00087, EC 3.6.1.9). Catalysed by nucleoside triphosphate diphosphatase: mazG.
  ATP <=> 3',5'-Cyclic AMP. ATP <=> 3',5'-Cyclic AMP + Diphosphate (R00089, EC 4.6.1.1). Catalysed by adenylate cyclase, class 1: cyaA.
  3',5'-Cyclic AMP <=> AMP. 3',5'-Cyclic AMP + H2O <=> AMP (R00191, EC 3.1.4.53). Catalysed by 3',5'-cyclic-AMP phosphodiesterase: cpdA (L6Y89_18565).
  dATP <=> dADP. dATP + Pyruvate <=> dADP + Phosphoenolpyruvate (R01138, EC 2.7.1.40). Catalysed by pyruvate kinase: pykF, pyk.
  dADP <=> dAMP. ATP + dAMP <=> ADP + dADP (R01547, EC 2.7.4.3). Catalysed by adenylate kinase: adk.
  dAMP <=> Deoxyadenosine. dAMP + H2O <=> Deoxyadenosine + Orthophosphate (R02088, EC 3.1.3.5, 3.1.3.89). Catalysed by 5'-nucleotidase: nagD; 5'/3'-nucleotidase: surE; 5'-deoxynucleotidase: yfbR; 5'-nucleotidase / UDP-sugar diphosphatase: ushA.
  Deoxyadenosine <=> Deoxyinosine. Deoxyadenosine + H2O <=> Deoxyinosine + Ammonia (R02556, EC 3.5.4.4). Catalysed by adenosine deaminase: add.
  Deoxyadenosine <=> Adenine. Deoxyadenosine + Orthophosphate <=> Adenine + 2-Deoxy-D-ribose 1-phosphate (R02557, EC 2.4.2.1). Catalysed by purine-nucleoside phosphorylase: xapA; purine-nucleoside phosphorylase: deoD.
  ATP <=> dATP. ATP + Formate <=> dATP + CO2 + H2O (R11634, EC 1.1.98.6). Catalysed by ribonucleoside-triphosphate reductase (formate): nrdD.
  Methanesulfonic acid <=> Sulfite. Methanesulfonic acid + Reduced FMN + Oxygen <=> FMN + Sulfite + H2O + Formaldehyde (R10206, EC 1.14.14.34, 1.14.14.5). Catalysed by FMN reductase: ssuE (L6Y89_07480); alkanesulfonate monooxygenase: ssuD (L6Y89_07470).
  Dimethyl sulfide <=> Dimethyl sulfoxide. Dimethyl sulfide + Menaquinone + H2O <=> Dimethyl sulfoxide + Menaquinol (R09501, EC 1.8.5.3). Catalysed by anaerobic dimethyl sulfoxide reductase subunit A: dmsA (L6Y89_07280); anaerobic dimethyl sulfoxide reductase subunit B: dmsB (L6Y89_07285); anaerobic dimethyl sulfoxide reductase subunit C: L6Y89_07290.
  L-Methionine <=> L-Methionine S-oxide. L-Methionine + Thioredoxin disulfide + H2O <=> L-Methionine S-oxide + Thioredoxin (R02025, EC 1.8.4.14). Catalysed by L-methionine (R)-S-oxide reductase: L6Y89_12910.
  Cob(I)yrinate a,c diamide <=> Adenosyl cobyrinate a,c diamide. Cob(I)yrinate a,c diamide + ATP <=> Adenosyl cobyrinate a,c diamide + Triphosphate (R05220, EC 2.5.1.17). Catalysed by cob(I)alamin adenosyltransferase: cobO.
